Cardiolipin Biosynthesis CL(18:1(11Z)/16:0/18:1(9Z)/22:5(7Z,10Z,13Z,16Z,19Z)) (SMP0028434, PW029311)

Organism: Homo sapiens
Category: Metabolic

Summary
Cardiolipin (CL) is an important component of the inner mitochondrial membrane where it constitutes about 20% of the total lipid composition. It is essential for the optimal function of numerous enzymes that are involved in mitochondrial energy metabolism. (Wikipedia) Cardiolipin biosynthesis occurs mainly in the mitochondria, but there also exists an alternative synthesis route for CDP-diacylglycerol that takes place in the endoplasmic reticulum. This second route may supplement this pathway. All membrane-localized enzymes are coloured dark green in the image. First, dihydroxyacetone phosphate (or glycerone phosphate) from glycolysis is used by the cytosolic enzyme glycerol-3-phosphate dehydrogenase [NAD(+)] to synthesize sn-glycerol 3-phosphate. Second, the mitochondrial outer membrane enzyme glycerol-3-phosphate acyltransferase esterifies an acyl-group to the sn-1 position of sn-glycerol 3-phosphate to form 1-acyl-sn-glycerol 3-phosphate (lysophosphatidic acid or LPA). Third, the enzyme 1-acyl-sn-glycerol-3-phosphate acyltransferase converts LPA into phosphatidic acid (PA or 1,2-diacyl-sn-glycerol 3-phosphate) by esterifying an acyl-group to the sn-2 position of the glycerol backbone. PA is then transferred to the inner mitochondrial membrane to continue cardiolipin synthesis. Fourth, magnesium-dependent phosphatidate cytidylyltransferase catalyzes the conversion of PA into CDP-diacylglycerol. Fifth, CDP-diacylglycerol--glycerol-3-phosphate 3-phosphatidyltransferase synthesizes phosphatidylglycerophosphate (PGP). Sixth, phosphatidylglycerophosphatase and protein-tyrosine phosphatase dephosphorylates PGP to form phosphatidylglycerol (PG). Last, cardiolipin synthase catalyzes the synthesis of cardiolipin by transferring a phosphatidyl group from a second CDP-diacylglycerol to PG. It requires a divalent metal cation cofactor.

Reactions and transport
1. NADH + Dihydroxyacetone phosphate + Hydrogen Ion => NAD + Glycerol 3-phosphate; catalysed by Glycerol-3-phosphate dehydrogenase [NAD(+)], cytoplasmic (GPD1)
2. Glycerol 3-phosphate + cis-Vaccenoyl-CoA => Coenzyme A + LPA(18:1(11Z)/0:0); catalysed by Glycerol-3-phosphate acyltransferase 1, mitochondrial (GPAM)
3. Palmityl-CoA + LPA(18:1(11Z)/0:0) => Coenzyme A + PA(18:1(11Z)/16:0); catalysed by 1-acyl-sn-glycerol-3-phosphate acyltransferase epsilon (AGPAT5)
4. Cytidine triphosphate + PA(18:1(11Z)/16:0) => CDP-DG(18:1(11Z)/16:0) + Pyrophosphate; catalysed by Phosphatidate cytidylyltransferase 2 (CDS2); EC 2.7.7.41
5. CDP-DG(18:1(11Z)/16:0) + Glycerol 3-phosphate => Cytidine monophosphate + PGP(18:1(11Z)/16:0); catalysed by CDP-diacylglycerol--glycerol-3-phosphate 3-phosphatidyltransferase, mitochondrial (PGS1); EC 2.7.8.5
6. Water + PGP(18:1(11Z)/16:0) => PG(18:1(11Z)/16:0) + Phosphate; catalysed by Phosphatidylglycerophosphatase and protein-tyrosine phosphatase 1 (PTPMT1)
7. PG(18:1(11Z)/16:0) + CDP-DG(18:1(9Z)/22:5(7Z,10Z,13Z,16Z,19Z)) => CL(18:1(11Z)/16:0/18:1(9Z)/22:5(7Z,10Z,13Z,16Z,19Z)) + Cytidine monophosphate; catalysed by Cardiolipin synthase (CRLS1)

Linked pathways
Glycolysis via Dihydroxyacetone phosphate

Proteins
Phosphatidate cytidylyltransferase 2 (CDS2, O95674); Cardiolipin synthase (CRLS1, Q9UJA2); CDP-diacylglycerol--glycerol-3-phosphate 3-phosphatidyltransferase, mitochondrial (PGS1, Q32NB8); Glycerol-3-phosphate acyltransferase 1, mitochondrial (GPAM, Q9HCL2); Glycerol-3-phosphate dehydrogenase [NAD(+)], cytoplasmic (GPD1, P21695); Phosphatidylglycerophosphatase and protein-tyrosine phosphatase 1 (PTPMT1, Q8WUK0); 1-acyl-sn-glycerol-3-phosphate acyltransferase epsilon (AGPAT5, Q9NUQ2)

Metabolites
CDP-DG(18:1(11Z)/16:0); CDP-DG(18:1(9Z)/22:5(7Z,10Z,13Z,16Z,19Z)); CL(18:1(11Z)/16:0/18:1(9Z)/22:5(7Z,10Z,13Z,16Z,19Z)); Coenzyme A; Cytidine monophosphate; Cytidine triphosphate; Dihydroxyacetone phosphate; Glycerol 3-phosphate; Hydrogen Ion; LPA(18:1(11Z)/0:0); NAD; NADH; PA(18:1(11Z)/16:0); PG(18:1(11Z)/16:0); PGP(18:1(11Z)/16:0); Palmityl-CoA; Phosphate; Pyrophosphate; Water; cis-Vaccenoyl-CoA

References
PMID 16678169, PMID 21173190, PMID 22409430, PMID 18238778, PMID 16460752, PMID 24549054, PMID 7772607, PMID 14702039, PMID 17974005